# Pentose and glucuronate interconversions - Streptomyces sp. SAT1
KEGG pathway strt00040
Organism: Streptomyces sp. SAT1 (Prokaryotes > Bacteria > Actinomycetota > Streptomyces)
Genes are placed on KEGG's reference pathway by orthology. The organism may not use every step.
Class: Metabolism > Carbohydrate metabolism

Reactions:
* UDP-glucose <=> UDP-glucuronate. UDP-glucose + H2O + 2 NAD+ <=> UDP-glucuronate + 2 NADH + 2 H+ (R00286, EC 1.1.1.22). Catalysed by UDPglucose 6-dehydrogenase: A8713_12370, A8713_14750, A8713_18830.
* D-Xylulose <=> D-Xylulose 5-phosphate. ATP + D-Xylulose <=> ADP + D-Xylulose 5-phosphate (R01639, EC 2.7.1.17). Catalysed by xylulokinase: A8713_03920, A8713_09545.
* D-Glucose 1-phosphate => UDP-glucose. UTP + D-Glucose 1-phosphate <=> Diphosphate + UDP-glucose (R00289, EC 2.7.7.9). Catalysed by UTP--glucose-1-phosphate uridylyltransferase: A8713_13025.
* D-Xylose <=> D-Xylulose (R01432, EC 5.3.1.5). Catalysed by xylose isomerase: A8713_03915.
* Xylitol => D-Xylose. Xylitol + Oxygen <=> D-Xylose + Hydrogen peroxide (R07152, EC 1.1.3.41). Catalysed by alditol oxidase: A8713_25540.
* D-Ribulose 5-phosphate <=> D-Xylulose 5-phosphate (R01529, EC 5.1.3.1). Catalysed by ribulose-phosphate 3-epimerase: A8713_04980.
* D-Ribitol 5-phosphate <=> D-Ribulose 5-phosphate. D-Ribitol 5-phosphate + NADP+ <=> D-Ribulose 5-phosphate + NADPH + H+ (R01525, EC 1.1.1.405). Catalysed by ribitol-5-phosphate 2-dehydrogenase (NADP+) / D-ribitol-5-phosphate cytidylyltransferase: A8713_10140.
* D-Ribulose 1-phosphate <=> Glycerone phosphate + Glycolaldehyde (R12696, EC 4.1.2.17). Catalysed by L-fuculose-phosphate aldolase: A8713_06765.
* D-Ribitol 5-phosphate <=> CDP-ribitol. CTP + D-Ribitol 5-phosphate <=> Diphosphate + CDP-ribitol (R02921, EC 2.7.7.40). Catalysed by ribitol-5-phosphate 2-dehydrogenase (NADP+) / D-ribitol-5-phosphate cytidylyltransferase: A8713_10140.

Compounds on the reference map, across all species:
Pyruvate; 2-Oxoglutarate; UDP-glucose; D-Glucose 1-phosphate; Glycerone phosphate; Glycerol; UDP-glucuronate; D-Xylose; D-Glucuronate; D-Ribulose 5-phosphate; 2-Dehydro-3-deoxy-D-gluconate; D-Arabinose; D-Xylulose 5-phosphate; L-Arabinose; Glycolaldehyde; D-Ribulose; D-Xylulose; L-Xylulose; D-Galacturonate; Xylitol; 2,5-Dioxopentanoate; Pectate; Ribitol; D-Lyxose; D-Xylonate; L-Ribulose; D-Mannonate; L-Arabitol; D-Tagaturonate; 3-Dehydro-L-gulonate; Pectin; CDP-ribitol; L-Gulonate; D-Altronate; D-Fructuronate; D-Ribitol 5-phosphate; L-Ribulose 5-phosphate; L-Lyxose; D-Arabitol; D-Xylonolactone; Digalacturonate; L-Glyceraldehyde; D-Xylono-1,4-lactone; beta-D-Glucuronoside; L-Xylulose 5-phosphate; 2-Dehydro-3-deoxy-D-xylonate; 5-Dehydro-4-deoxy-D-glucuronate; (4S)-4,6-Dihydroxy-2,5-dioxohexanoate; (4R,5S)-4,5,6-Trihydroxy-2,3-dioxohexanoate; D-Glucuronate 1-phosphate; L-Xylonate; L-Lyxonate; 4-(4-Deoxy-alpha-D-gluc-4-enuronosyl)-D-galacturonate; L-Xylulose 1-phosphate; 3-Dehydro-L-gulonate 6-phosphate; L-Galactonate; 2-Dehydro-3-deoxy-L-galactonate; D-Ribulose 1-phosphate; 4-Deoxy-L-threo-hex-4-enopyranuronate

Related pathways:
* Glycolysis / Gluconeogenesis; Citrate cycle (TCA cycle); Pentose phosphate pathway; Galactose metabolism; Ascorbate and aldarate metabolism; Amino sugar and nucleotide sugar metabolism; Glycerolipid metabolism; Inositol phosphate metabolism; Riboflavin metabolism
